Organism: Saccharomyces cerevisiae
Category: Metabolite Pathway / Metabolic

## Reactions
1. Hydrogen Ion + Glycerone phosphate + NADPH => NADP + Glycerol 3-phosphate
2. (2E)-Hexadecenoyl-CoA + Glycerol 3-phosphate => Coenzyme A + 1-palmitoylglycerol 3-phosphate; catalysed by Glycerol-3-phosphate O-acyltransferase (GPT2, SCT1)
3. Palmityl-CoA + 1-palmitoylglycerol 3-phosphate => Coenzyme A + PA(16:0/18:1(9Z)); catalysed by oleoyl-CoA: lysophosphatidate acyltransferase (LOA1, ALE1, TGL4, SLC1, TGL5)
4. Transport: PA(16:0/18:1(9Z)) [Mitochondrial Outer Membrane] => PA(16:0/18:1(9Z)) [Inner Membrane]; transporter: Ups1/Mdm35p heterodimer (UPS1, MDM35)
5. Transport: PA(16:0/18:1(9Z)) [Endoplasmic Reticulum] => PA(16:0/18:1(9Z)) [Mitochondrial Outer Membrane]; transporter: ERMES COMPLEX (MMM1, MDM12, MDM10, MDM34)
6. PA(16:0/18:1(9Z)) + Cytidine triphosphate + Hydrogen Ion => CDP-DG(16:0/18:1(9Z)) + Pyrophosphate; catalysed by Phosphatidate cytidylyltransferase (CDS1, TAM41); EC 2.7.7.41
7. CDP-DG(16:0/18:1(9Z)) + Glycerol 3-phosphate => Cytidine monophosphate + Hydrogen Ion + PGP(16:0/18:1(9Z)); catalysed by CDP-diacylglycerol--glycerol-3-phosphate 3-phosphatidyltransferase (PGS1); EC 2.7.8.5
8. Water + PGP(16:0/18:1(9Z)) => PG(16:0/18:1(9Z)) + Phosphate; catalysed by Phosphatidylglycerophosphatase GEP4, mitochondrial (GEP4); EC 3.1.3.27
9. CDP-DG(18:1(9Z)/20:0) + PG(16:0/18:1(9Z)) => Cytidine monophosphate + Hydrogen Ion + CL(16:0/18:1(9Z)/18:1(9Z)/20:0); catalysed by Cardiolipin synthase (CMP-forming) (CRD1); EC 2.7.8.41
10. CL(16:0/18:1(9Z)/18:1(9Z)/20:0) => CL(16:0/18:1(9Z)/18:1(9Z)/20:0) (the change is not specified)
11. CL(16:0/18:1(9Z)/18:1(9Z)/20:0) => 1-MLCL(0:0/16:0/16:0/16:0); catalysed by lipase Cldp1 (CENPK1137D_3078)
12. 1-MLCL(0:0/16:0/16:0/16:0) => 2-MLCL(16:0/16:0/16:0/0:0)
13. 2-MLCL(16:0/16:0/16:0/0:0) => 2-MLCL(16:0/16:0/16:0/0:0) (the change is not specified)
14. 2-MLCL(16:0/16:0/16:0/0:0) => CL(16:0/18:1(9Z)/18:1(9Z)/20:0); catalysed by transacylase Taz1p (CENPK1137D_1833)

## Proteins
Glycerol-3-phosphate O-acyltransferase 2 (GPT2, P36148); Glycerol-3-phosphate O-acyltransferase 1 (SCT1, P32784); acyl-CoA:lyso-phospholipid acyltransferase (ALE1, Q08548); Probable 1-acyl-sn-glycerol-3-phosphate acyltransferase (SLC1, P33333); Lipase 4 (TGL4, P36165); Lysophosphatidic acid:oleoyl-CoA acyltransferase 1 (LOA1, Q06508); Lipase 5 (TGL5, Q12043); CDP-diacylglycerol--glycerol-3-phosphate 3-phosphatidyltransferase (PGS1, P25578); Phosphatidate cytidylyltransferase, mitochondrial (TAM41, P53230); Phosphatidylglycerophosphatase GEP4, mitochondrial (GEP4, P38812); Protein UPS1, mitochondrial (UPS1, Q05776); Mitochondrial distribution and morphology protein 34 (MDM34, P53083); Phosphatidate cytidylyltransferase (CDS1, P38221); Mitochondrial distribution and morphology protein 35 (MDM35, O60200); Maintenance of mitochondrial morphology protein 1 (MMM1, P41800); Mitochondrial distribution and morphology protein 10 (MDM10, P18409); Mitochondrial distribution and morphology protein 12 (MDM12, Q92328); Cardiolipin synthase (CMP-forming) (CRD1, Q07560); lipase Cldp1 (CENPK1137D_3078, N1P9W4); transacylase Taz1p (CENPK1137D_1833, N1NWI7)

## Metabolites
(2E)-Hexadecenoyl-CoA; 1-MLCL(0:0/16:0/16:0/16:0); 1-palmitoylglycerol 3-phosphate; 2-MLCL(16:0/16:0/16:0/0:0); CDP-DG(16:0/18:1(9Z)); CDP-DG(18:1(9Z)/20:0); CL(16:0/18:1(9Z)/18:1(9Z)/20:0); Coenzyme A; Cytidine monophosphate; Cytidine triphosphate; Glycerol 3-phosphate; Glycerone phosphate; Hydrogen Ion; NADP; NADPH; PA(16:0/18:1(9Z)); PG(16:0/18:1(9Z)); PGP(16:0/18:1(9Z)); Palmityl-CoA; Phosphate; Pyrophosphate; Water

## Description
The biosynthesis of cardiolipin (CL) begins in the endoplasmic reticulum. Glycerone phosphate interacts with an NADPH resulting in the release of NADP and glycerol 3-phosphate. Glycerol 3-phosphate reacts with glycerol-3-phosphate O-acyltransferase resulting in the release of 1-acyl-sn-glycerol 3-phosphate (lysophosphatidic acid or LysoPA). The resulting compound reacts with an acyl-CoA via lysophosphatidate acyltransferase, resulting in the release of a phosphatidic acid (PA or 1,2-diacyl-sn-glycerol 3-phosphate). Phosphatidic acid is transported to the mitochondrial outer membrane. Once in, it gets transported into the mitochondrial inner membrane. The phosphatidic acid reacts with cytidine triphosphate through a phosphatidate cytidyltransferase resulting in the release of a CDP-diacylglycerol (CDP-DG). The resulting compound reacts with a glycerol 3-phosphate through a CDP-diacylglycerol-glycerol-3-phosphate 3-phosphatidyltransferase resulting in the release of cytidine monophosphate and phosphatidylglycerophosphate (PGP). PGP reacts with phosphatidylglycerophosphatase GEP4 resulting in the release of phosphatidylglycerol (PG). PG reacts with a CDP-DG through a cardiolipin synthase resulting in the release of CL and cytidine monophosphate. Cardiolipin remodelling begins with the removal of an acyl chain to form 1-monolysocardiolipin (1-MLCL) via the lipase Cld1p. This is followed by the enzyme Taz1p transferring an acyl chain from a phospholipid (e.g. phosphatidylcholine) to reform cardiolipin.

## References
PMID 24184646, PMID 8196651, PMID 7961476, PMID 15210723, PMID 7476212, PMID 8789261, PMID 9169874, PMID 11544256, PMID 8196765, PMID 24374639, PMID 7608137, PMID 1332308, PMID 8972579

Pathway: Cardiolipin Biosynthesis CL(16:0/18:1(9Z)/18:1(9Z)/20:0) (SMP0011764, PW012622)